A KEGG organism pathway
Organism: Chlamydia psittaci 84/55 (Prokaryotes > Bacteria > Chlamydiota > Chlamydia)
Derived from the reference map by orthology, which does not show that the pathway is active here.

Reaction sequence 1
(1) ADP => dADP. dADP + Thioredoxin disulfide + H2O <=> Thioredoxin + ADP (R02017, EC 1.17.4.1). Catalysed by ribonucleoside-diphosphate reductase alpha chain: B595_0891; ribonucleoside-diphosphate reductase beta chain: B595_0890.
(2) dADP => dATP. ATP + dADP <=> ADP + dATP (R01137, EC 2.7.4.6). Catalysed by nucleoside-diphosphate kinase: ndk (B595_0140).
(3) New starting compound: GDP => dGDP. dGDP + Thioredoxin disulfide + H2O <=> GDP + Thioredoxin (R02019, EC 1.17.4.1). Catalysed by ribonucleoside-diphosphate reductase alpha chain: B595_0891; ribonucleoside-diphosphate reductase beta chain: B595_0890.
(4) dGDP => dGTP. ATP + dGDP <=> ADP + dGTP (R01857, EC 2.7.4.6). Catalysed by nucleoside-diphosphate kinase: ndk.
(5) New starting compound: CDP => dCDP. dCDP + Thioredoxin disulfide + H2O <=> Thioredoxin + CDP (R02024, EC 1.17.4.1). Catalysed by ribonucleoside-diphosphate reductase alpha chain: B595_0891; ribonucleoside-diphosphate reductase beta chain: B595_0890.
(6) dCDP <=> dCTP. ATP + dCDP <=> ADP + dCTP (R02326, EC 2.7.4.6). Catalysed by nucleoside-diphosphate kinase: ndk.
(7) New starting compound: UDP => dUDP. dUDP + Thioredoxin disulfide + H2O <=> Thioredoxin + UDP (R02018, EC 1.17.4.1). Catalysed by ribonucleoside-diphosphate reductase alpha chain: B595_0891; ribonucleoside-diphosphate reductase beta chain: B595_0890.
(8) dUDP <=> dUTP. ATP + dUDP <=> ADP + dUTP (R02331, EC 2.7.4.6). Catalysed by nucleoside-diphosphate kinase: ndk.

Reaction sequence 2 (genes listed for only part of it)
(1) UDP => dUDP. Reaction R02018 (B595_0891, B595_0890), as in step 7 of reaction sequence 1.
(2) dUDP <=> dUTP. Reaction R02331 (ndk), as in step 8 of reaction sequence 1.
(3) dUTP => dUMP. dUTP + H2O <=> dUMP + Diphosphate (R02100, EC 3.6.1.23). Catalysed by dUTP diphosphatase: dut (B595_0400).
(4) dUMP => dTMP. Reaction R02101 or R06613. No gene is listed for this step.
(5) dTMP => dTDP. ATP + dTMP <=> ADP + dTDP (R02094, EC 2.7.4.9). Catalysed by dTMP kinase: B595_0589.
(6) dTDP <=> dTTP. ATP + dTDP <=> ADP + dTTP (R02093, EC 2.7.4.6). Catalysed by nucleoside-diphosphate kinase: ndk.

Reaction sequence 3 (genes listed for only part of it)
(1) UMP <=> UDP. ATP + UMP <=> ADP + UDP (R00158, EC 2.7.4.22). Catalysed by uridylate kinase: pyrH (B595_0058).
(2) UDP <=> UTP. ATP + UDP <=> ADP + UTP (R00156, EC 2.7.4.6). Catalysed by nucleoside-diphosphate kinase: ndk.
(3) UTP => CTP. Reaction R00571 or R00573. No gene is listed for this step.
(4) CTP <=> CDP. ATP + CDP <=> ADP + CTP (R00570, EC 2.7.4.6). Catalysed by nucleoside-diphosphate kinase: ndk.

Further reactions
Orotate + 5-Phospho-alpha-D-ribose 1-diphosphate <=> Orotidine 5'-phosphate. Orotidine 5'-phosphate + Diphosphate <=> Orotate + 5-Phospho-alpha-D-ribose 1-diphosphate (R01870, EC 2.4.2.10). Catalysed by orotate phosphoribosyltransferase: B595_0152.
UMP => Uridine. UMP + H2O <=> Uridine + Orthophosphate (R00963, EC 3.1.3.5). Catalysed by 5'/3'-nucleotidase: surE (B595_0604).
dUMP => dUDP. ATP + dUMP <=> ADP + dUDP (R02098, EC 2.7.4.9). Catalysed by dTMP kinase: B595_0589.
dUMP => Deoxyuridine. dUMP + H2O <=> Deoxyuridine + Orthophosphate (R02102, EC 3.1.3.5). Catalysed by 5'/3'-nucleotidase: surE.
dTMP => Thymidine. dTMP + H2O <=> Thymidine + Orthophosphate (R01569, EC 3.1.3.5). Catalysed by 5'/3'-nucleotidase: surE.
dTTP => dTMP. dTTP + H2O <=> dTMP + Diphosphate (R11323, EC 3.6.1.-). Catalysed by nucleoside triphosphate pyrophosphatase: maf (B595_0367).
UTP => UMP. UTP + H2O <=> UMP + Diphosphate (R00662, EC 3.6.1.-). Catalysed by nucleoside triphosphate pyrophosphatase: maf.
CTP => CMP. CTP + H2O <=> CMP + Diphosphate (R00515, EC 3.6.1.-). Catalysed by nucleoside triphosphate pyrophosphatase: maf.
CMP => Cytidine. CMP + H2O <=> Cytidine + Orthophosphate (R00511, EC 3.1.3.5). Catalysed by 5'/3'-nucleotidase: surE.
CMP <=> CDP. ATP + CMP <=> ADP + CDP (R00512, EC 2.7.4.25). Catalysed by CMP/dCMP kinase: cmk (B595_0201).
dCMP => Deoxycytidine. dCMP + H2O <=> Deoxycytidine + Orthophosphate (R01664, EC 3.1.3.5). Catalysed by 5'/3'-nucleotidase: surE.
dCMP <=> dCDP. ATP + dCMP <=> ADP + dCDP (R01665, EC 2.7.4.25). Catalysed by CMP/dCMP kinase: cmk.
2'-Deoxy-5-hydroxymethylcytidine-5'-diphosphate => 2'-Deoxy-5-hydroxymethylcytidine-5'-triphosphate. 2'-Deoxy-5-hydroxymethylcytidine-5'-diphosphate + ATP <=> 2'-Deoxy-5-hydroxymethylcytidine-5'-triphosphate + ADP (R00139, EC 2.7.4.6). Catalysed by nucleoside-diphosphate kinase: ndk.
dCTP => dUTP. dCTP + H2O <=> dUTP + Ammonia (R02325, EC 3.5.4.13). Catalysed by dCTP deaminase: dcd (B595_0467).
3'-UMP => Uridine. 3'-UMP + H2O <=> Uridine + Orthophosphate (R01877, EC 3.1.3.6). Catalysed by 5'/3'-nucleotidase: surE.
3'-CMP => Cytidine. 3'-CMP + H2O <=> Cytidine + Orthophosphate (R02370, EC 3.1.3.6). Catalysed by 5'/3'-nucleotidase: surE.

The pathway described above: Pyrimidine metabolism - Chlamydia psittaci 84/55
KEGG pathway cpsb00240
Class: Metabolism > Nucleotide metabolism

Modules complete in this genome
Deoxyribonucleotide biosynthesis, ADP/GDP/CDP/UDP => dATP/dGTP/dCTP/dUTP (M00053)
